Pentose and glucuronate interconversions in Buchnera aphidicola subsp. Acyrthosiphon pisum (strain Tuc7)
Subsystem of Path2Models BMID000000141892, a genome-scale metabolic model of Buchnera aphidicola subsp. Acyrthosiphon pisum (strain Tuc7). It holds 1 reaction and 2 genes.
The model assigns no subsystems; reactions are grouped by the KEGG pathway of their KEGG reaction, so a group may be only a fragment of its pathway. Arrows are two-way because the pipeline did not curate directions.

- D-xylulose 5-phosphate(2-) ⇌ D-ribulose 5-phosphate(2-) in the intracellular. D-Ribulose-5-phosphate 3-epimerase (EC 5.1.3.1), encoded by BUAPTUC7_531 or MetaCyc_BU537_MONOMER.